Model Exported from COBRA Toolbox (Chao-NNU/Pan-genome-sacle-metabolic-model-of-Aspergillus): Reactions with no subsystem (part 7 of 7)
Organism: Aspergillus fumigatus
1238 reactions and 528 genes.

1059. 3-hydroxypropionyl-CoA synthetase (6.2.1.-) (UF02267_M)
   3-hydroxypropionate + ATP(4-) + coenzyme A(4-) => 3-hydroxypropanoyl-CoA(4-) + ADP(3-) + phosphate  (mitochondrion)

1060. (3.1.2.4) (UF01600_M)
   3-hydroxypropanoyl-CoA(4-) + H2O => 3-hydroxypropionate + coenzyme A(4-) + H+  (mitochondrion)
   Genes: KAH2064226.1

1061. long-chain-fatty-acid---CoA ligase (6.2.1.3) (UF02342_M)
   ATP(4-) + coenzyme A(4-) + H+ + stearate => AMP(2-) + diphosphate(3-) + stearoyl-CoA(4-)  (mitochondrion)
   Genes: KAH2065771.1 or KAH2061967.1

1062. ATP:AMP phosphotransferase (2.7.4.3) (UF01424_M)
   AMP(2-) + ATP(4-) => 2 ADP(3-)  (mitochondrion)
   Genes: KAH2065250.1 or KAH2062006.1

1063. ATP:UDP phosphotransferase (2.7.4.6) (UF01450_M)
   ATP(4-) + UDP(3-) <=> ADP(3-) + UTP(4-)  (mitochondrion)
   Genes: KAH2064620.1

1064. Succinate:CoA ligase (ADP-forming) (6.2.1.5) (UF02353_M)
   ADP(3-) + phosphate + succinyl-CoA => ATP(4-) + coenzyme A(4-) + succinate(2-)  (mitochondrion)
   Genes: KAH2074815.1

1065. long-chain-fatty-acid:CoA ligase (AMP-forming) (6.2.1.3) (UF02318_M)
   (9Z)-myristoleate + ATP(4-) + coenzyme A(4-) => (9Z)-tetradecenoyl-CoA + AMP(2-) + diphosphate(3-)  (mitochondrion)
   Genes: KAH2065771.1 or KAH2061967.1

1066. long-chain acyl-CoA dehydrogenase (1.3.8.8|1.3.8.7) (UF00684_M)
   (9Z)-tetradecenoyl-CoA + FAD(3-) => (2E,9Z)-tetradecadienoyl-CoA + FADH2(2-) + H+  (mitochondrion)
   Genes: KAH2073731.1

1067. enoyl-CoA hydratase (4.2.1.17|4.2.1.74) (UF02012_M), EC 1.1.1.35, 2.3.1.16
   (2E,9Z)-tetradecadienoyl-CoA + H2O => (R)-3-hydroxy-(9Z)-tetradecenoyl-CoA  (mitochondrion)
   Genes: KAH2069404.1 or KAH2071114.1 or KAH2073400.1 or KAH2067213.1

1068. Uridine triphosphate:AMP phosphotransferase  (2.7.4.10) (UF01409_m)
   AMP(2-) + UTP(4-) => ADP(3-) + UDP(3-)  (mitochondrion)
   Genes: KAH2062006.1

1069. (7.2.2.19|7.1.2.2|7.1.2.1) (UF02393_M), EC 3.6.3.14
   ADP(3-) + 3 H+ + phosphate => ATP(4-) + H2O + 2 H+  (mitochondrion)
   Genes: KAH2072432.1

1070. long-chain-fatty-acid:CoA ligase (AMP-forming) (6.2.1.3) (UF02332_M)
   (10E)-heptadecenoate + ATP(4-) + coenzyme A(4-) => (10E)-heptadecenoyl-CoA + AMP(2-) + diphosphate(3-)  (mitochondrion)
   Genes: KAH2065771.1 or KAH2061967.1

1071. long-chain acyl-CoA dehydrogenase (1.3.8.8|1.3.8.7|1.3.8.9) (UF00707_M)
   (10E)-heptadecenoyl-CoA + FAD(3-) + H+ => (2E,10E)-heptadecadienoyl-CoA + FADH2(2-)  (mitochondrion)
   Genes: KAH2073731.1

1072. enoyl-CoA hydratase (4.2.1.17|4.2.1.74) (UF02050_M), EC 1.1.1.35, 2.3.1.16
   (2E,10E)-heptadecadienoyl-CoA + H2O => (R)-3-hydroxy-(10E)-heptadecenoyl-CoA  (mitochondrion)
   Genes: KAH2069404.1 or KAH2071114.1 or KAH2073400.1 or KAH2067213.1

1073. 3-hydroxyacyl-CoA dehydrogenase (1.1.1.35|1.1.1.211) (UF00196_M), EC 2.3.1.16
   (R)-3-hydroxy-(10E)-heptadecenoyl-CoA + NAD(1-) => 3-oxo-(10E)-heptadecenoyl-CoA + H+ + NADH(2-)  (mitochondrion)
   Genes: KAH2069404.1 or KAH2071114.1 or KAH2073400.1 or KAH2067213.1

1074. 3-ketoacyl-CoA thiolase (2.3.1.16) (UF00928_M)
   3-oxo-(10E)-heptadecenoyl-CoA + coenzyme A(4-) => (8E)-pentadecenoyl-CoA + acetyl-CoA(4-)  (mitochondrion)
   Genes: KAH2069404.1 or KAH2071114.1 or KAH2073400.1 or KAH2067213.1

1075. long-chain acyl-CoA dehydrogenase (1.3.8.8|1.3.8.7|1.3.8.9) (UF00708_M)
   (8E)-pentadecenoyl-CoA + FAD(3-) => (2E,8E)-pentadecadienoyl-CoA + FADH2(2-) + H+  (mitochondrion)
   Genes: KAH2073731.1

1076. enoyl-CoA hydratase (4.2.1.17|4.2.1.74) (UF02051_M), EC 1.1.1.35, 2.3.1.16
   (2E,8E)-pentadecadienoyl-CoA + H2O => (R)-3-hydroxy-(8E)-pentadecenoyl-CoA  (mitochondrion)
   Genes: KAH2069404.1 or KAH2071114.1 or KAH2073400.1 or KAH2067213.1

1077. 3-hydroxyacyl-CoA dehydrogenase (1.1.1.35|1.1.1.211) (UF00197_M), EC 2.3.1.16
   (R)-3-hydroxy-(8E)-pentadecenoyl-CoA + NAD(1-) => 3-oxo-(8E)-pentadecenoyl-CoA + H+ + NADH(2-)  (mitochondrion)
   Genes: KAH2069404.1 or KAH2071114.1 or KAH2073400.1 or KAH2067213.1

1078. 3-ketoacyl-CoA thiolase (2.3.1.16) (UF00929_M)
   3-oxo-(8E)-pentadecenoyl-CoA + coenzyme A(4-) => (6E)-tridecenoyl-CoA + acetyl-CoA(4-)  (mitochondrion)
   Genes: KAH2069404.1 or KAH2071114.1 or KAH2073400.1 or KAH2067213.1

1079. long-chain acyl-CoA dehydrogenase (1.3.8.8|1.3.8.7|1.3.8.9) (UF00709_M)
   (6E)-tridecenoyl-CoA + FAD(3-) => (2E,6E)-tridecadienoyl-CoA + FADH2(2-) + H+  (mitochondrion)
   Genes: KAH2073731.1

1080. enoyl-CoA hydratase (4.2.1.17|4.2.1.74) (UF02061_M), EC 1.1.1.35, 2.3.1.16
   (2E,6E)-tridecadienoyl-CoA + H2O => (R)-3-hydroxy-(6E)-tridecenoyl-CoA  (mitochondrion)
   Genes: KAH2069404.1 or KAH2071114.1 or KAH2073400.1 or KAH2067213.1

1081. 3-hydroxyacyl-CoA dehydrogenase (1.1.1.35|1.1.1.211) (UF00215_M), EC 2.3.1.16
   (R)-3-hydroxy-(6E)-tridecenoyl-CoA + NAD(1-) => 3-oxo-(6E)-tridecenoyl-CoA + H+ + NADH(2-)  (mitochondrion)
   Genes: KAH2069404.1 or KAH2071114.1 or KAH2073400.1 or KAH2067213.1

1082. 3-ketoacyl-CoA thiolase (2.3.1.16) (UF00939_M)
   3-oxo-(6E)-tridecenoyl-CoA + coenzyme A(4-) => (4E)-undecenoyl-CoA + acetyl-CoA(4-)  (mitochondrion)
   Genes: KAH2069404.1 or KAH2071114.1 or KAH2073400.1 or KAH2067213.1

1083. medium-chain acyl-CoA dehydrogenase (1.3.8.8|1.3.8.7|1.3.8.9) (UF00710_M)
   (4E)-undecenoyl-CoA + FAD(3-) + H+ => (2E,4E)-undecadienoyl-CoA + FADH2(2-)  (mitochondrion)
   Genes: KAH2073731.1

1084. enoyl-CoA hydratase (4.2.1.17|4.2.1.74) (UF02049_M), EC 1.1.1.35, 2.3.1.16
   (2E,4E)-undecadienoyl-CoA + H2O + 2 H+ => (R)-3-hydroxy-(4E)-undecenoyl-CoA  (mitochondrion)
   Genes: KAH2069404.1 or KAH2071114.1 or KAH2073400.1 or KAH2067213.1

1085. 3-hydroxyacyl-CoA dehydrogenase (1.1.1.35|1.1.1.211) (UF00214_M), EC 2.3.1.16
   (R)-3-hydroxy-(4E)-undecenoyl-CoA + NAD(1-) => 3-oxo-(4E)-undecenoyl-CoA + H+ + NADH(2-)  (mitochondrion)
   Genes: KAH2069404.1 or KAH2071114.1 or KAH2073400.1 or KAH2067213.1

1086. diphosphate phosphohydrolase (3.6.1.1) (UF01821_M)
   H2O + diphosphate(3-) => H+ + 2 phosphate  (mitochondrion)
   Genes: KAH2066877.1

1087. long-chain-fatty-acid---CoA ligase (6.2.1.3) (UF02341_M)
   ATP(4-) + coenzyme A(4-) + heptadecanoate => AMP(2-) + heptadecanoyl-CoA + diphosphate(3-)  (mitochondrion)
   Genes: KAH2065771.1 or KAH2061967.1

1088. long-chain acyl-CoA dehydrogenase (1.3.8.8|1.3.8.7|1.3.8.9) (UF00711_M)
   FAD(3-) + H+ + heptadecanoyl-CoA => (2E)-heptadecenoyl-CoA + FADH2(2-)  (mitochondrion)
   Genes: KAH2073731.1

1089. enoyl-CoA hydratase (4.2.1.17|4.2.1.74) (UF02070_M), EC 1.1.1.35, 2.3.1.16
   (2E)-heptadecenoyl-CoA + H2O => (R)-3-hydroxy-heptadecanoyl-CoA  (mitochondrion)
   Genes: KAH2069404.1 or KAH2071114.1 or KAH2073400.1 or KAH2067213.1

1090. 3-hydroxyacyl-CoA dehydrogenase (1.1.1.35|1.1.1.211) (UF00221_M), EC 2.3.1.16
   (R)-3-hydroxy-heptadecanoyl-CoA + NAD(1-) => 3-oxo-heptadecanoyl-CoA + H+ + NADH(2-)  (mitochondrion)
   Genes: KAH2069404.1 or KAH2071114.1 or KAH2073400.1 or KAH2067213.1

1091. 3-ketoacyl-CoA thiolase (2.3.1.16) (UF00949_M)
   3-oxo-heptadecanoyl-CoA + coenzyme A(4-) => acetyl-CoA(4-) + pentadecanoyl-CoA  (mitochondrion)
   Genes: KAH2069404.1 or KAH2071114.1 or KAH2073400.1 or KAH2067213.1

1092. long-chain acyl-CoA dehydrogenase (1.3.8.8|1.3.8.7|1.3.8.9) (UF00712_M)
   FAD(3-) + H+ + pentadecanoyl-CoA => (2E)-pentadecenoyl-CoA + FADH2(2-)  (mitochondrion)
   Genes: KAH2073731.1

1093. enoyl-CoA hydratase (4.2.1.17|4.2.1.74) (UF02069_M), EC 1.1.1.35, 2.3.1.16
   (2E)-pentadecenoyl-CoA + H2O => (R)-3-hydroxy-pentadecanoyl-CoA  (mitochondrion)
   Genes: KAH2069404.1 or KAH2071114.1 or KAH2073400.1 or KAH2067213.1

1094. 3-hydroxyacyl-CoA dehydrogenase (1.1.1.35|1.1.1.211) (UF00220_M), EC 2.3.1.16
   (R)-3-hydroxy-pentadecanoyl-CoA + NAD(1-) => 3-oxo-pentadecanoyl-CoA + H+ + NADH(2-)  (mitochondrion)
   Genes: KAH2069404.1 or KAH2071114.1 or KAH2073400.1 or KAH2067213.1

1095. 3-ketoacyl-CoA thiolase (2.3.1.16) (UF00948_M)
   3-oxo-pentadecanoyl-CoA + coenzyme A(4-) => acetyl-CoA(4-) + tridecanoyl-CoA  (mitochondrion)
   Genes: KAH2069404.1 or KAH2071114.1 or KAH2073400.1 or KAH2067213.1

1096. long-chain acyl-CoA dehydrogenase (1.3.8.8|1.3.8.7|1.3.8.9) (UF00713_M)
   FAD(3-) + tridecanoyl-CoA => (2E)-tridecenoyl-CoA + FADH2(2-) + H+  (mitochondrion)
   Genes: KAH2073731.1

1097. enoyl-CoA hydratase (4.2.1.17|4.2.1.74) (UF02068_M), EC 1.1.1.35, 2.3.1.16
   (2E)-tridecenoyl-CoA + H2O => (R)-3-hydroxy-tridecanoyl-CoA  (mitochondrion)
   Genes: KAH2069404.1 or KAH2071114.1 or KAH2073400.1 or KAH2067213.1

1098. 3-hydroxyacyl-CoA dehydrogenase (1.1.1.35|1.1.1.211) (UF00219_M), EC 2.3.1.16
   (R)-3-hydroxy-tridecanoyl-CoA + NAD(1-) => 3-oxo-tridecanoyl-CoA + H+ + NADH(2-)  (mitochondrion)
   Genes: KAH2069404.1 or KAH2071114.1 or KAH2073400.1 or KAH2067213.1

1099. 3-ketoacyl-CoA thiolase (2.3.1.16) (UF00947_M)
   3-oxo-tridecanoyl-CoA + coenzyme A(4-) => acetyl-CoA(4-) + undecanoyl-CoA  (mitochondrion)
   Genes: KAH2069404.1 or KAH2071114.1 or KAH2073400.1 or KAH2067213.1

1100. medium-chain acyl-CoA dehydrogenase (1.3.8.8|1.3.8.7|1.3.8.9) (UF00714_M)
   FAD(3-) + undecanoyl-CoA => (2E)-undecenoyl-CoA + FADH2(2-) + H+  (mitochondrion)
   Genes: KAH2073731.1

1101. enoyl-CoA hydratase (4.2.1.17|4.2.1.74) (UF02066_M), EC 1.1.1.35, 2.3.1.16
   (2E)-undecenoyl-CoA + H2O => (R)-3-hydroxy-undecanoyl-CoA  (mitochondrion)
   Genes: KAH2069404.1 or KAH2071114.1 or KAH2073400.1 or KAH2067213.1

1102. 3-hydroxyacyl-CoA dehydrogenase (1.1.1.35|1.1.1.211) (UF00218_M), EC 2.3.1.16
   (R)-3-hydroxy-undecanoyl-CoA + NAD(1-) => 3-oxo-undecanoyl-CoA + H+ + NADH(2-)  (mitochondrion)
   Genes: KAH2069404.1 or KAH2071114.1 or KAH2073400.1 or KAH2067213.1

1103. 3-ketoacyl-CoA thiolase (2.3.1.16) (UF00946_M)
   3-oxo-undecanoyl-CoA + coenzyme A(4-) => acetyl-CoA(4-) + nonanoyl-CoA  (mitochondrion)
   Genes: KAH2069404.1 or KAH2071114.1 or KAH2073400.1 or KAH2067213.1

1104. medium-chain acyl-CoA dehydrogenase (1.3.8.8|1.3.8.7|1.3.8.9) (UF00715_M)
   FAD(3-) + H+ + nonanoyl-CoA => (2E)-nonenoyl-CoA + FADH2(2-)  (mitochondrion)
   Genes: KAH2073731.1

1105. (S)-Methylmalonate semialdehyde:NAD+ oxidoreductase (CoA-propanoylating) (1.2.1.27) (UF00485_M)
   coenzyme A(4-) + (S)-methylmalonate semialdehyde + NAD(1-) => CO2 + NADH(2-) + propionyl-CoA(4-)  (mitochondrion)
   Genes: KAH2063551.1

1106. Complex II (1.3.5.1) (UF00664_M), EC 1.3.5.4
   ubiquinone-6 + succinate(2-) => fumarate(2-) + ubiquinol-6  (mitochondrion)
   Genes: KAH2061230.1

1107. (S)-malate hydro-lyase (fumarate-forming) (4.2.1.2) (UF02089_M)
   fumarate(2-) + H2O => (S)-malate  (mitochondrion)
   Genes: KAH2074488.1

1108. (2.7.4.3) (UF01422_m)
   UMP(2-) + UTP(4-) => 2 UDP(3-)  (mitochondrion)
   Genes: KAH2065250.1 or KAH2062006.1

1109. long-chain acyl-CoA dehydrogenase (1.3.8.8|1.3.8.7|1.3.8.9) (UF00716_M)
   FAD(3-) + H+ + stearoyl-CoA(4-) => (2E)-octadecenoyl-CoA + FADH2(2-)  (mitochondrion)
   Genes: KAH2073731.1

1110. enoyl-CoA hydratase (4.2.1.17|4.2.1.74) (UF02083_M), EC 1.1.1.35, 2.3.1.16
   (2E)-octadecenoyl-CoA + H2O => (R)-3-hydroxy-stearoyl-CoA  (mitochondrion)
   Genes: KAH2069404.1 or KAH2071114.1 or KAH2073400.1 or KAH2067213.1

1111. medium-chain acyl-CoA dehydrogenase (1.3.8.8|1.3.8.7) (UF00690_M)
   FAD(3-) + H+ + octanoyl-CoA(4-) => (2E)-octenoyl-CoA + FADH2(2-)  (mitochondrion)
   Genes: KAH2073731.1

1112. enoyl-CoA hydratase (4.2.1.17|4.2.1.74) (UF02078_M), EC 1.1.1.35, 2.3.1.16
   (2E)-octenoyl-CoA + H2O + 2 H+ => (R)-3-hydroxy-octanoyl-CoA  (mitochondrion)
   Genes: KAH2069404.1 or KAH2071114.1 or KAH2073400.1 or KAH2067213.1

1113. long-chain acyl-CoA dehydrogenase (1.3.8.8|1.3.8.7) (UF00691_M)
   FAD(3-) + H+ + myristoyl-CoA(4-) => (2E)-tetradecenoyl-CoA + FADH2(2-)  (mitochondrion)
   Genes: KAH2073731.1

1114. enoyl-CoA hydratase (4.2.1.17|4.2.1.74) (UF02081_M), EC 1.1.1.35, 2.3.1.16
   (2E)-tetradecenoyl-CoA + H2O => (S)-3-hydroxytetradecanoyl-CoA  (mitochondrion)
   Genes: KAH2069404.1 or KAH2071114.1 or KAH2073400.1 or KAH2067213.1

1115. 5.6.7.8-tetrahydrofolate:NADP+ oxidoreductase (1.5.1.3) (UF00772_M)
   folate(2-) + 2 H+ + 2 NADPH(4-) => 2 NADP(3-) + (6S)-5,6,7,8-tetrahydrofolate  (mitochondrion)
   Genes: KAH2067844.1

1116. isocitrate glyoxylate-lyase (succinate-forming) (4.1.3.1) (UF01947_m)
   isocitric acid => glyoxylate + succinate(2-)  (mitochondrion)
   Genes: KAH2074445.1

1117. (1.14.13.-) (UF00348_M)
   3-hexaprenyl-4-aminobenzoate + H+ + NADPH(4-) + dioxygen => 3-hexaprenyl-4,5-dihydroxybenzoate + H2O + NADP(3-)  (mitochondrion)

1118. S-adenosyl-L-methionine:3-hexaprenyl-4.5-dihydroxylate O-methyltransferase (2.1.1.114) (UF00827_M)
   3-hexaprenyl-4,5-dihydroxybenzoate + S-adenosyl-L-methionine zwitterion => 3-hexaprenyl-4-hydroxy-5-methoxybenzoate + S-adenosyl-L-homocysteine zwitterion + H+  (mitochondrion)
   Genes: KAH2073452.1

1119. carboxy lyase (4.1.1.-) (UF01869_M)
   3-hexaprenyl-4-hydroxy-5-methoxybenzoate => 2-hexaprenyl-6-methoxyphenol + CO2  (mitochondrion)

1120. (1.14.13.-) (UF00370_M)
   2-hexaprenyl-6-methoxyphenol + dioxygen => 2-Hexaprenyl-6-methoxy-1,4-benzoquinone + H2O  (mitochondrion)

1121. (2.1.1.201) (UF00838_M)
   2-Hexaprenyl-6-methoxy-1,4-benzoquinone + S-adenosyl-L-methionine zwitterion => 2-hexaprenyl-6-methoxy-3-methyl-1,4-benzoquinone + S-adenosyl-L-homocysteine zwitterion + 2 H+  (mitochondrion)
   Genes: KAH2062516.1

1122. glutathione:NADP+ oxidoreductase (1.8.1.7) (UF00812_M)
   oxidized glutathione + H+ + NADPH(4-) => 2 reduced glutathione + NADP(3-)  (mitochondrion)
   Genes: KAH2073962.1

1123. primary alcohol:NAD+ oxidoreductase (1.1.1.1) (UF00015_m)
   2-Methylbutanal + H+ + NADPH(4-) => 2-methylbutan-1-ol + NADP(3-)  (mitochondrion)
   Genes: KAH2070611.1 or KAH2066117.1 or KAH2069434.1

1124. alcohol dehydrogenase (isobutanol) (1.1.1.1) (UF00017_m)
   2-methylpropanal + H+ + NADPH(4-) => isobutanol + NADP(3-)  (mitochondrion)
   Genes: KAH2070611.1 or KAH2066117.1 or KAH2069434.1

1125. succinyl-CoA:glycine C-succinyltransferase (decarboxylating) (2.3.1.37) (UF00992_M)
   glycine zwitterion + succinyl-CoA => 5-amino-4-oxopentanoate + CO2 + coenzyme A(4-)  (mitochondrion)
   Genes: KAH2073754.1

1126. pyruvate:pyruvate acetaldehydetransferase (decarboxylating) (2.2.1.6) (UF00868_M)
   2 H+ + 2 pyruvate => (S)-2-acetolactate + CO2  (mitochondrion)
   Genes: KAH2063910.1

1127. sterol O-acyltransferase (2.3.1.26) (UF00982_R)
   acyl-CoA + ergosterol + 2 H+ => coenzyme A(4-) + ergosteryl ester  (endoplasmic reticulum)
   Genes: KAH2068589.1

1128. sterol O-acyltransferase (2.3.1.26) (UF00983_R)
   acyl-CoA + fecosterol + 2 H+ => coenzyme A(4-) + fecosterol ester  (endoplasmic reticulum)
   Genes: KAH2068589.1

1129. acyl-[acyl-carrier-protein]:malonyl-[acyl-carrier-protein] C-acyltransferase (decarboxylating) (2.3.1.41) (UF01026_R), EC 2.3.1.85, 2.3.1.86, 2.3.1.179, 2.3.1.-
   H+ + malonyl-CoA(5-) + stearoyl-CoA(4-) => 3-oxo-icosanoyl-CoA(4-) + CO2 + coenzyme A(4-)  (endoplasmic reticulum)
   Genes: KAH2063047.1

1130. 3-hydroxyacyl-CoA dehydrogenase (1.1.1.35|1.1.1.211) (UF00226_R), EC 2.3.1.16
   3-oxo-icosanoyl-CoA(4-) + H+ + NADPH(4-) => (R)-3-hydroxy-icosanoyl-CoA(4-) + NADP(3-)  (endoplasmic reticulum)
   Genes: KAH2069404.1 or KAH2071114.1 or KAH2073400.1 or KAH2067213.1

1131. enoyl-CoA hydratase (4.2.1.17|4.2.1.74) (UF02073_R), EC 1.1.1.35, 2.3.1.16
   (R)-3-hydroxy-icosanoyl-CoA(4-) => (2E)-icosenoyl-CoA + H2O  (endoplasmic reticulum)
   Genes: KAH2069404.1 or KAH2071114.1 or KAH2073400.1 or KAH2067213.1

1132. (1.3.1.93) (UF00609_R)
   (2E)-icosenoyl-CoA + H+ + NADPH(4-) => icosanoyl-CoA(4-) + NADP(3-)  (endoplasmic reticulum)
   Genes: KAH2073415.1

1133. very-long-chain acyl-CoA:malonyl-CoA C-acyltransferase (decarboxylating) (2.3.1.199) (UF00966_R)
   icosanoyl-CoA(4-) + H+ + malonyl-CoA(5-) => 3-oxo-docosanoyl-CoA(4-) + CO2 + coenzyme A(4-)  (endoplasmic reticulum)
   Genes: KAH2072397.1

1134. 3-hydroxyacyl-CoA dehydrogenase (1.1.1.35|1.1.1.211) (UF00223_R), EC 2.3.1.16
   3-oxo-docosanoyl-CoA(4-) + H+ + NADPH(4-) => (3S)-3-hydroxy-docosanoyl-CoA(4-) + NADP(3-)  (endoplasmic reticulum)
   Genes: KAH2069404.1 or KAH2071114.1 or KAH2073400.1 or KAH2067213.1

1135. enoyl-CoA hydratase (4.2.1.17|4.2.1.74) (UF02109_R)
   (3S)-3-hydroxy-docosanoyl-CoA(4-) => (2E)-docosenoyl-CoA + H2O  (endoplasmic reticulum)
   Genes: KAH2065157.1

1136. (1.3.1.93) (UF00610_R)
   (2E)-docosenoyl-CoA + H+ + NADPH(4-) => behenoyl-CoA(4-) + NADP(3-)  (endoplasmic reticulum)
   Genes: KAH2073415.1

1137. very-long-chain acyl-CoA:malonyl-CoA C-acyltransferase (decarboxylating) (2.3.1.199) (UF00968_R)
   behenoyl-CoA(4-) + H+ + malonyl-CoA(5-) => 3-oxo-tetracosanoyl-CoA + CO2 + coenzyme A(4-)  (endoplasmic reticulum)
   Genes: KAH2072397.1

1138. 3-hydroxyacyl-CoA dehydrogenase (1.1.1.35|1.1.1.211) (UF00224_R), EC 2.3.1.16
   3-oxo-tetracosanoyl-CoA + H+ + NADPH(4-) => (R)-3-hydroxy-tetracosanoyl-CoA + NADP(3-)  (endoplasmic reticulum)
   Genes: KAH2069404.1 or KAH2071114.1 or KAH2073400.1 or KAH2067213.1

1139. enoyl-CoA hydratase (4.2.1.17|4.2.1.74) (UF02110_R)
   (R)-3-hydroxy-tetracosanoyl-CoA => (2E)-tetracosenoyl-CoA + H2O  (endoplasmic reticulum)
   Genes: KAH2065157.1

1140. (1.3.1.93) (UF00612_R)
   (2E)-tetracosenoyl-CoA + H+ + NADPH(4-) => NADP(3-) + tetracosanoyl-CoA  (endoplasmic reticulum)
   Genes: KAH2073415.1

1141. sterol-4alpha-carboxylate 3-dehydrogenase (1.1.1.170) (UF00065_R)
   4beta-methylzymosterol-4alpha-carboxylate + NADP(3-) => 3-dehydro-4alpha-methylzymosterol + CO2 + NADPH(4-)  (endoplasmic reticulum)
   Genes: KAH2066703.1

1142. 4alpha-methylzymosterol:NADP+ 3-oxidoreductase (1.1.1.270) (UF00104_R)
   3-dehydro-4alpha-methylzymosterol + H+ + NADPH(4-) => 4alpha-methylzymosterol + NADP(3-)  (endoplasmic reticulum)
   Genes: KAH2073354.1

1143. sterol-4alpha-carboxylate 3-dehydrogenase (decarboxylating) (1.1.1.170) (UF00066_R)
   NADP(3-) + 4alpha-carboxy-5alpha-cholesta-8,24-dien-3beta-ol => CO2 + H+ + NADPH(4-) + zymosterone  (endoplasmic reticulum)
   Genes: KAH2066703.1

1144. C3-sterol dehydrogenase (1.1.1.170) (UF00064_R)
   4alpha-formyl-4beta-methyl-5alpha-cholesta-8,24-dien-3beta-ol + NADPH(4-) + dioxygen => 4beta-methylzymosterol-4alpha-carboxylate + H2O + NADP(3-)  (endoplasmic reticulum)
   Genes: KAH2066703.1

1145. (1.1.1.270) (UF00105_R)
   H+ + NADPH(4-) + zymosterone <=> NADP(3-) + zymosterol  (endoplasmic reticulum)
   Genes: KAH2073354.1

1146. sterol O-acyltransferase (2.3.1.26) (UF00986_R)
   acyl-CoA + 2 H+ + zymosterol => coenzyme A(4-) + zymosterol ester  (endoplasmic reticulum)
   Genes: KAH2068589.1

1147. artificial (UF02419_R)
   2.59985 zymosterol => zymosterol  (endoplasmic reticulum)

1148. artificial (UF02415_R)
   0.96 ergosterol 1 g + 0.04 zymosterol => sterol  (endoplasmic reticulum)

1149. artificial (UF02416_R)
   0.96 cholesterol 1g + 0.04 zymosterol => sterol  (endoplasmic reticulum)

1150. 3-hydroxyacyl-CoA dehydrogenase (1.1.1.35|1.1.1.211) (UF00207_R), EC 2.3.1.16
   3-oxo-hexacosanoyl-CoA(4-) + H+ + NADPH(4-) => (S)-3-hydroxyhexacosanoyl-CoA + NADP(3-)  (endoplasmic reticulum)
   Genes: KAH2069404.1 or KAH2071114.1 or KAH2073400.1 or KAH2067213.1

1151. enoyl-CoA hydratase (4.2.1.17|4.2.1.74) (UF02067_R), EC 1.1.1.35, 2.3.1.16
   (S)-3-hydroxyhexacosanoyl-CoA => (2E)-hexacosenoyl-CoA + H2O  (endoplasmic reticulum)
   Genes: KAH2069404.1 or KAH2071114.1 or KAH2073400.1 or KAH2067213.1

1152. (1.3.1.93) (UF00611_R)
   (2E)-hexacosenoyl-CoA + H+ + NADPH(4-) => hexacosanoyl-CoA + NADP(3-)  (endoplasmic reticulum)
   Genes: KAH2073415.1

1153. (1.14.13.70) (UF00403_R)
   2 H+ + lanosterol + 3 NADPH(4-) + 3 dioxygen => 4,4-dimethyl-5alpha-cholesta-8,14,24-trien-3beta-ol + formate + 4 H2O + 3 NADP(3-)  (endoplasmic reticulum)
   Genes: KAH2072679.1 or KAH2069368.1

1154. 4.4-dimethyl-5a-cholesta-8.24-dien-3b-ol:NADP+ D14-oxidoreductase (1.3.1.70) (UF00602_R)
   4,4-dimethyl-5alpha-cholesta-8,14,24-trien-3beta-ol + H+ + NADPH(4-) => 14-demethyllanosterol + NADP(3-)  (endoplasmic reticulum)
   Genes: KAH2061783.1 or KAH2068764.1

1155. squalene.NADPH-hemoprotein:oxygen oxidoreductase (2.3-epoxidizing) (1.14.14.17) (UF00418_R)
   H+ + NADPH(4-) + dioxygen + squalene => (S)-2,3-epoxysqualene + H2O + NADP(3-)  (endoplasmic reticulum)
   Genes: KAH2060955.1

1156. (S)-2.3-Epoxysqualene mutase (cyclizing. lanosterol-forming) (5.4.99.7) (UF02236_R)
   (S)-2,3-epoxysqualene => lanosterol  (endoplasmic reticulum)
   Genes: KAH2061298.1

1157. sterol O-acyltransferase (2.3.1.26) (UF00984_R)
   acyl-CoA + 2 H+ + lanosterol => coenzyme A(4-) + lanosteryl ester  (endoplasmic reticulum)
   Genes: KAH2068589.1

1158. 4alpha-methylsterol monooxygenase (1.14.18.9|1.14.13.72) (UF00432_R)
   4alpha-formyl-5alpha-cholesta-8,24-dien-3beta-ol + H+ + NADPH(4-) + dioxygen => H2O + NADP(3-) + 4alpha-carboxy-5alpha-cholesta-8,24-dien-3beta-ol  (endoplasmic reticulum)
   Genes: KAH2061280.1

1159. squalene synthase (2.5.1.21) (UF01156_R)
   2 2-trans,6-trans-farnesyl diphosphate(3-) + H+ + NADPH(4-) => NADP(3-) + 2 diphosphate(3-) + squalene  (endoplasmic reticulum)
   Genes: KAH2073109.1

1160. diphosphate phosphohydrolase (3.6.1.1) (UF01821_R)
   H2O + diphosphate(3-) => H+ + 2 phosphate  (endoplasmic reticulum)
   Genes: KAH2066877.1

1161. 4-Hydroxyphenylacetaldehyde:NADP+ oxidoreductase (1.2.1.5) (UF00521_r)
   (4-hydroxyphenyl)acetate + 2 H+ + NADPH(4-) => (4-hydroxyphenyl)acetaldehyde + H2O + NADP(3-)  (endoplasmic reticulum)
   Genes: KAH2061123.1 or KAH2063018.1 or KAH2073132.1 or KAH2061266.1 or KAH2061943.1

1162. 4-Hydroxyphenylacetaldehyde:NAD+ oxidoreductase (1.2.1.5|1.2.1.29|1.2.1.53) (UF00523_r)
   (4-hydroxyphenyl)acetaldehyde + H2O + NAD(1-) => (4-hydroxyphenyl)acetate + 2 H+ + NADH(2-)  (endoplasmic reticulum)
   Genes: KAH2061123.1 or KAH2063018.1 or KAH2073132.1 or KAH2061266.1 or KAH2061943.1

1163. alcohol dehydrogenase (1.1.1.-) (UF00005_r)
   4-hydroxybenzaldehyde + H+ + NADH(2-) => 4-hydroxybenzyl alcohol + NAD(1-)  (endoplasmic reticulum)

1164. (1.2.3.-) (UF00543_r)
   4-hydroxybenzyl alcohol + dioxygen => 4-hydroxybenzaldehyde + hydrogen peroxide  (endoplasmic reticulum)

1165. Phenylacetaldehyde:NAD+ oxidoreductase (1.2.1.5|1.2.1.39) (UF00524_r)
   H2O + NAD(1-) + phenylacetaldehyde => 2 H+ + NADH(2-) + phenylacetate  (endoplasmic reticulum)
   Genes: KAH2061123.1 or KAH2063018.1 or KAH2073132.1 or KAH2061266.1 or KAH2061943.1

1166. Aldehyde:NADP+ oxidoreductase (1.2.1.5) (UF00522_r)
   2 H+ + NADPH(4-) + phenylacetate => H2O + NADP(3-) + phenylacetaldehyde  (endoplasmic reticulum)
   Genes: KAH2061123.1 or KAH2063018.1 or KAH2073132.1 or KAH2061266.1 or KAH2061943.1

1167. very-long-chain acyl-CoA:malonyl-CoA C-acyltransferase (decarboxylating) (2.3.1.199) (UF00967_R)
   H+ + malonyl-CoA(5-) + tetracosanoyl-CoA => 3-oxo-hexacosanoyl-CoA(4-) + CO2 + coenzyme A(4-)  (endoplasmic reticulum)
   Genes: KAH2072397.1

1168. CTP:phosphatidate cytidyltransferase (2.7.7.41) (UF01478_M)
   CTP(4-) + H+ + phosphatidate => CDP-diacylglycerol(2-) + diphosphate(3-)  (mitochondrion)
   Genes: KAH2065297.1

1169. (2.7.8.-) (UF01483_M)
   CDP-diacylglycerol(2-) + phosphatidylglycerol(1-) => cardiolipin(2-) + CMP(2-) + H+  (mitochondrion)

1170. artificial (UF02423_M)
   cardiolipin(2-) + 2 H+ => 1.3746 cardiolipin 1 g (monounsaturated)  (mitochondrion)

1171. CDP-diacylglycerol:sn-glycerol-3-phosphate 3-phosphatidyltransferase (2.7.8.5) (UF01491_M)
   CDP-diacylglycerol(2-) + sn-glycerol 3-phosphate(2-) => CMP(2-) + H+ + 1-(3-sn-phosphatidyl)-sn-glycerol 3-phosphate  (mitochondrion)
   Genes: KAH2073728.1

1172. Phosphatidylglycerophosphate phosphohydrolase (3.1.3.27) (UF01632_M)
   H2O + 1-(3-sn-phosphatidyl)-sn-glycerol 3-phosphate => phosphatidylglycerol(1-) + phosphate  (mitochondrion)
   Genes: KAH2073462.1

1173. dethiobiotin:sulfur sulfurtransferase (2.8.1.6) (UF01496_M)
   2 S-adenosyl-L-methionine zwitterion + dethiobiotin(1-) + hydrogen sulfide => biotinate + 2 5'-deoxyadenosine + 2 H+ + 2 L-methionine zwitterion  (mitochondrion)
   Genes: KAH2074366.1

1174. sterol estarase (3.1.1.13) (UF01515_L)
   episterol ester + H2O => 9xi-episterol + fatty acid  (lipid particle)
   Genes: KAH2063004.1

1175. sterol estarase (3.1.1.13) (UF01516_L)
   ergosteryl ester + H2O => ergosterol + fatty acid  (lipid particle)
   Genes: KAH2063004.1

1176. sterol estarase (3.1.1.13) (UF01517_L)
   fecosterol ester + H2O => fatty acid + fecosterol  (lipid particle)
   Genes: KAH2063004.1

1177. sterol estarase (3.1.1.13) (UF01518_L)
   H2O + lanosteryl ester => fatty acid + lanosterol  (lipid particle)
   Genes: KAH2063004.1

1178. cholesterol ester acylhydrolase (3.1.1.13) (UF01519_L)
   cholesterol ester + H2O => cholesterol + fatty acid  (lipid particle)
   Genes: KAH2063004.1

1179. sterol estarase (3.1.1.13) (UF01520_L)
   H2O + zymosterol ester => fatty acid + zymosterol  (lipid particle)
   Genes: KAH2063004.1

1180. Phsophatidyl-L-serine carboxy-lyase (4.1.1.65) (UF01914_M)
   H+ + 3-sn-phosphatidyl-L-serine(1-) => CO2 + phosphatidylethanolamine zwitterion  (mitochondrion)
   Genes: KAH2071403.1

1181. carbonate hydro-lyase (carbon-dioxide-forming) (4.2.1.1) (UF01964_C)
   CO2 + H2O <=> H+ + hydrogencarbonate  (cytosol)
   Genes: KAH2064087.1

1182. carbonate hydro-lyase (carbon-dioxide-forming) (4.2.1.1) (UF01964_N)
   CO2 + H2O <=> H+ + hydrogencarbonate  (nucleus)
   Genes: KAH2064087.1

1183. (R)-2-hydroxybutane-1,2,4-tricarboxylate hydro-lyase (4.2.1.114|4.2.1.-) (UF01969_M)
   (2R)-homocitrate(3-) => but-1-ene-1,2,4-tricarboxylate + H2O  (mitochondrion)

1184. Homoisocitrate hydro-lyase (4.2.1.36|4.2.1.114) (UF02098_M)
   but-1-ene-1,2,4-tricarboxylate + H2O => (-)-homoisocitrate(3-)  (mitochondrion)
   Genes: KAH2060981.1

1185. 5-aminolevulinate hydro-lyase (adding 5-aminolevulinate and cyclizing porphobilinogen-forming) (4.2.1.24 (UF02092_C)
   2 5-amino-4-oxopentanoate + H+ => 2 H2O + porphobilinogen(1-)  (cytosol)
   Genes: KAH2060460.1

1186. porphobilinogen:(4-[2-carboxyethyl]-3-[carboxymethyl]pyrrol-2-yl)methyltransferase (hydrolysing) (2.5.1.61) (UF01171_C)
   H2O + 4 porphobilinogen(1-) => hydroxymethylbilane + 4 ammonium  (cytosol)
   Genes: KAH2063263.1

1187. Hydroxymethylbilane hydro-lyase(cyclizing) (4.2.1.75) (UF02111_C)
   hydroxymethylbilane => H2O + uroporphyrinogen III(8-)  (cytosol)
   Genes: KAH2075121.1

1188. Uroporphyrinogen-III carboxy-lyase (4.1.1.37) (UF01896_C)
   4 H+ + uroporphyrinogen III(8-) => 4 CO2 + coproporphyrinogen III(4-)  (cytosol)
   Genes: KAH2069144.1

1189. artificial (UF02418_R)
   2.52112 ergosterol => ergosterol 1 g  (endoplasmic reticulum)

1190. proton leakage_1_1_1_1_1_0_0_0_0_0 (UF02452_M)
   H+ (hi[m]) => H+ (h[m])  (mitochondrion)

1191. hydrogen-peroxide:hydrogen-peroxide oxidoreductase (1.11.1.6|1.11.1.21) (UF00314_r)
   2 hydrogen peroxide => 2 H2O + dioxygen  (endoplasmic reticulum)
   Genes: KAH2061479.1

1192. purine-nucleoside phosphorylase (2.4.2.1) (UF01115_x)
   adenosine + phosphate <=> adenine + alpha-D-ribose 1-phosphate(2-)  (peroxisome)
   Genes: KAH2064983.1

1193. AMP:diphosphate phospho-D-ribosyltransferase (2.4.2.7|2.4.2.8) (UF01134_x)
   adenine + 5-O-phosphonato-alpha-D-ribofuranosyl diphosphate(5-) => AMP(2-) + diphosphate(3-)  (peroxisome)
   Genes: KAH2073007.1

1194. D-Ribose 1.5-phosphomutase (5.4.2.2|5.4.2.7) (UF02227_x)
   alpha-D-ribose 1-phosphate(2-) <=> aldehydo-D-ribose 5-phosphate(2-)  (peroxisome)
   Genes: KAH2066388.1

1195. ATP:D-ribose-5-phosphate diphosphotransferase (2.7.6.1) (UF01462_x)
   ATP(4-) + aldehydo-D-ribose 5-phosphate(2-) => AMP(2-) + H+ + 5-O-phosphonato-alpha-D-ribofuranosyl diphosphate(5-)  (peroxisome)
   Genes: KAH2070353.1

1196. (2E.6E)-farnesyl-diphosphate:isopentenyl-diphosphate farnesyltranstransferase (adding 3 isopentenyl units) (2.5.1.83) (UF01176_m)
   2-trans,6-trans-farnesyl diphosphate(3-) + 3 isopentenyl diphosphate => all-trans-hexaprenyl diphosphate + 3 diphosphate(3-)  (mitochondrion)
   Genes: KAH2067892.1

1197. all-trans-hexaprenyl diphosphate:4-hydroxybenzoate hexaprenyltransferase (2.5.1.39) (UF01161_M)
   4-hydroxybenzoate + all-trans-hexaprenyl diphosphate => 3-hexaprenyl-4-aminobenzoate + diphosphate(3-)  (mitochondrion)
   Genes: KAH2069984.1

1198. (5.3.3.5) (UF02177_r)
   fecosterol => 9xi-episterol  (endoplasmic reticulum)
   Genes: KAH2070849.1 or KAH2067039.1

1199. sterol O-acyltransferase (2.3.1.26) (UF00981_R)
   acyl-CoA + 9xi-episterol + 2 H+ => coenzyme A(4-) + episterol ester  (endoplasmic reticulum)
   Genes: KAH2068589.1

1200. Deoxyadenosine:orthophosphate ribosyltransferase (2.4.2.1) (UF01117_C)
   2'-deoxyadenosine + phosphate => 2-deoxy-alpha-D-ribose 1-phosphate(2-) + adenine  (cytosol)
   Genes: KAH2064983.1

1201. 2-deoxy-D-ribose 1-phosphate 1.5-phosphomutase (5.4.2.7) (UF02230_C)
   2-deoxy-alpha-D-ribose 1-phosphate(2-) => 2-deoxy-D-ribose 5-phosphate  (cytosol)
   Genes: KAH2066388.1

1202. guanosine:phosphate D-ribosyltransferase (2.4.2.1|2.4.2.15) (UF01119_C)
   guanosine + phosphate => guanine + alpha-D-ribose 1-phosphate(2-)  (cytosol)
   Genes: KAH2064983.1

1203. Guanine aminohydrolase (3.5.4.3) (UF01802_C)
   guanine + H2O + H+ => ammonium + 9H-xanthine  (cytosol)
   Genes: KAH2064406.1 or KAH2068916.1

1204. Deoxyguanosine:orthophosphate ribosyltransferase (2.4.2.1|2.4.2.4) (UF01121_C)
   2'-deoxyguanosine + phosphate => 2-deoxy-alpha-D-ribose 1-phosphate(2-) + guanine  (cytosol)
   Genes: KAH2064983.1

1205. riboflavin-5-phosphate phosphohydrolase (3.1.3.2) (UF01623_O), EC 3.1.3.102
   FMN(3-) + H2O => phosphate + riboflavin(1-)  (extracellular)
   Genes: KAH2061173.1

1206. Sphingomyelin cholinephosphohydrolase (3.1.4.12) (UF01696_C)
   H2O + sphingomyelin 26 => ceramide C (C26) + choline phosphate(1-)  (cytosol)
   Genes: KAH2070559.1 or KAH2072659.1

1207. Sphingomyelin cholinephosphohydrolase (3.1.4.12) (UF01697_C)
   H2O + sphingomyelin 24 => ceramide C (C24) + choline phosphate(1-)  (cytosol)
   Genes: KAH2070559.1 or KAH2072659.1

1208. Alpha-glucosidase (UF01718_C), EC 3.2.1.20
   H2O + maltotriose => alpha-D-glucose + maltose  (cytosol)
   Genes: KAH2073470.1

1209. (3.2.1.21) (UF01720_C)
   H2O + maltose => 2 alpha-D-glucose  (cytosol)
   Genes: KAH2074374.1

1210. sucrose glucohydrolase (3.2.1.20|3.2.1.26|3.2.1.48|3.2.1.10) (UF01719_C)
   H2O + sucrose => D-fructose + alpha-D-glucose  (cytosol)
   Genes: KAH2064952.1

1211. sucrose glucohydrolase (3.2.1.20|3.2.1.26|3.2.1.48|3.2.1.10) (UF01719_O)
   H2O + sucrose => D-fructose + alpha-D-glucose  (extracellular)
   Genes: KAH2064952.1

1212. cellobiose glucosidase (3.2.1.21) (UF01721_C)
   cellobiose + H2O => 2 alpha-D-glucose  (cytosol)
   Genes: KAH2074374.1

1213. Lactose galactohydrolase (3.2.1.23|3.2.1.108) (UF01727_C)
   H2O + alpha-lactose => D-galactopyranose + alpha-D-glucose  (cytosol)
   Genes: KAH2063200.1

1214. cellulase (3.2.1.4) (UF01730_O)
   cellulose + H2O => cellodextrin + 2 H+  (extracellular)
   Genes: KAH2072486.1 or KAH2068594.1

1215. cellobiohydrolase (3.2.1.91) (UF01737_O)
   cellodextrin + H2O => cellobiose  (extracellular)
   Genes: KAH2061140.1

1216. 1.3-D-Glucan glucanohydrolase (3.2.1.58) (UF01734_O)
   (1->3)-beta-D-glucan + H2O => alpha-D-glucose  (extracellular)
   Genes: KAH2070670.1

1217. xylanase (3.2.1.8) (UF01735_O)
   xylan + H2O => D-xylose  (extracellular)
   Genes: KAH2075199.1

1218. Acetamide amidohydrolase (3.5.1.4) (UF01768_C)
   acetamide + H2O => acetate + ammonium  (cytosol)
   Genes: KAH2067015.1

1219. 2-phenylacetamide amidohydrolase (3.5.1.4) (UF01769_C)
   H2O + 2-phenylacetamide => ammonium + phenylacetate  (cytosol)
   Genes: KAH2067015.1

1220. Indole-3-acetamide amidohydrolase (3.5.1.4) (UF01770_C)
   H2O + Indole-3-acetamide => indole-3-acetate + ammonium  (cytosol)
   Genes: KAH2067015.1

1221. Formamide amidohydrolase (3.5.1.49) (UF01774_C)
   formamide + H2O => formate + ammonium  (cytosol)
   Genes: KAH2066377.1

1222. urea-1-carboxylate amidohydrolase (3.5.1.54) (UF01776_C), EC 6.3.4.6
   urea-1-carboxylate + H2O + 3 H+ => 2 CO2 + 2 ammonium  (cytosol)
   Genes: KAH2063650.1

1223. (S)-allantoin amidohydrolase (3.5.2.5) (UF01786_C)
   H2O + allantoin => allantoate + H+  (cytosol)
   Genes: KAH2066400.1

1224. Allantoate amidinohydrolase (3.5.3.4) (UF01790_C)
   allantoate + H2O => (-)-ureidoglycolate + Urea  (cytosol)
   Genes: KAH2062668.1

1225. (S)-ureidoglycolate urea-lyase (glyoxylate-forming) (4.3.2.3) (UF02139_C)
   (-)-ureidoglycolate => glyoxylate + Urea  (cytosol)
   Genes: KAH2062668.1

1226. Agmatine amidinohydrolase (3.5.3.11) (UF01789_C)
   agmatinium(2+) + H2O => putrescine + Urea  (cytosol)
   Genes: KAH2063225.1 or KAH2064263.1

1227. Cytosine aminohydrolase (3.5.4.1) (UF01793_C)
   cytosine + H2O + H+ => ammonium + uracil  (cytosol)
   Genes: KAH2069143.1

1228. Deoxyadenosine aminohydrolase (3.5.4.4) (UF01804_C)
   2'-deoxyadenosine + H2O + H+ => 2'-deoxyinosine + ammonium  (cytosol)
   Genes: KAH2075156.1 or KAH2071297.1

1229. Deoxyinosine:orthophosphate ribosyltransferase (2.4.2.1|2.4.2.4) (UF01122_C)
   2'-deoxyinosine + phosphate => 2-deoxy-alpha-D-ribose 1-phosphate(2-) + hypoxanthine  (cytosol)
   Genes: KAH2064983.1

1230. deoxycytidine aminohydrolase (3.5.4.5) (UF01806_C)
   2'-deoxycytidine + H2O + H+ => 2'-deoxyuridine + ammonium  (cytosol)
   Genes: KAH2061247.1

1231. deoxyuridine:orthophosphate 2-deoxy-D-ribosyltransferase (2.4.2.1|2.4.2.2|2.4.2.3|2.4.2.4) (UF01120_C)
   2'-deoxyuridine + phosphate => 2-deoxy-alpha-D-ribose 1-phosphate(2-) + uracil  (cytosol)
   Genes: KAH2064983.1

1232. alpha-Aminopropiononitrile aminohydrolase (3.5.5.1) (UF01812_C)
   alpha-aminopropionitrile + 2 H2O + H+ => L-alanine zwitterion + ammonium  (cytosol)
   Genes: KAH2075183.1

1233. gamma-Amino-gamma-cyanobutanoate aminohydrolase (3.5.5.1) (UF01813_C)
   gamma-amino-gamma-cyanobutanoate + 2 H2O => L-glutamate + ammonium  (cytosol)
   Genes: KAH2075183.1

1234. 3-Sulfo-L-alanine carboxy-lyase (taurine-forming) (4.1.1.15) (UF01882_C)
   H+ + L-cysteate(1-) => CO2 + taurine zwitterion  (cytosol)
   Genes: KAH2068171.1

1235. artificial (UF02417_R)
   2.52112 cholesterol => cholesterol 1g  (endoplasmic reticulum)

1236. succinyl-CoA transferase (2.8.3.-) (UF01498_c)
   propionate + succinyl-CoA => propionyl-CoA(4-) + succinate(2-)  (cytosol)

1237. ATP:1-phosphatidyl-1D-myo-inositol 3-phosphotransferase (2.7.1.137|2.7.1.154) (UF01295_x)
   ATP(4-) + 1-phosphatidyl-1D-myo-inositol(1-) => ADP(3-) + H+ + 1-phosphatidyl-1D-myo-inositol 3-phosphate(3-)  (peroxisome)
   Genes: KAH2060797.1

1238. 1-Phosphatidyl-1D-myo-inositol 3-phosphate 3-phosphohydrolase (3.1.3.64|3.1.3.67) (UF01662_x)
   H2O + 1-phosphatidyl-1D-myo-inositol 3-phosphate(3-) => phosphate + 1-phosphatidyl-1D-myo-inositol(1-)  (peroxisome)
   Genes: KAH2061791.1